Exchange and demand reactions in an organism or community that the file does not name
Subsystem of SsalmonicidaATCC50377 (maureencarey/paradigm), a genome-scale metabolic model of an organism or community that the file does not name. It holds 179 reactions.

Boundary reactions, extracellular, both ways: D-Alanyl-D-alanine; L-Arabinose; L-Asparagine; L-Aspartate; CO2; Copper; Dodecanoate (n-C12:0); Phosphoethanolamine KDO(2)-lipid (A); Iron (Fe3+); Fe(III)dicitrate; Gamma-butyrobetaine; Hydrogen peroxide; Myo-Inositol; Isethionic acid; Potassium; Sodium; (O16 antigen)x4 core oligosaccharide lipid A; Protoheme C34H30FeN4O4; Putrescine; Taurine; Tetradecanoate (n-C14:0); Zinc; Acetate; H+; Citrate; Cold adapted KDO(2)-lipid (A); Core oligosaccharide lipid A diphosphate; L-Carnitine; Enterochelin; Reduced glutathione; L-Histidine; IMP; Magnesium; Manganese; Molybdate; Nitrate; Octadecenoate (n-C18:1); Ornithine; Phosphate; L-Serine; Sulfate; Sulfoacetate; Trehalose; KDO(2)-lipid IV(A); H2O; Hexadecanoate (n-C16:0); Hexadecenoate (n-C16:1); Octadecanoate (n-C18:0); L-Glutamate; Glycine; Maltose; O2; L-Proline; D-Ribose; Sulfite; D-Fructose; D-Glucose; Ammonium; Deoxyribose; 3 Nitrotyramine; Spermidine; Choline sulfate; Bicarbonate; D-Xylose; Thiosulfate; Maltoheptaose; Calcium; D-Galactose; D-Methionine; L-Rhamnose; 4-Amino-4-deoxy-L-arabinose modified core oligosaccharide lipid A (G. metallireducens, variant 1); Fe2+; IDP; Taurocholic acid; L-Alanine; L-Glutamine; Glycine betaine; L-Leucine; D-Mannose; Nickel; Phosphatidylethanolamine (18:0/18:2(9Z,12Z)); Phosphatidylethanolamine (18:1(11Z)/18:2(9Z,12Z)); Phosphatidylethanolamine (18:1(11Z)/18:3(5Z,9Z,12Z)); Phosphatidylethanolamine (18:1(9Z)/18:1(9Z)); Phosphatidylethanolamine (18:1(9Z)/18:4(5Z,9Z,12Z,15Z)); Phosphatidylglycerophosphate (1-(11Z)-octadecenoyl,2-hexadecanoyl, 18:1(11Z)/16:0); 2,6-Dimethylaniline; R Acetoin; Crotonobetaine; ARSENOBETAINE C5H11AsO2; L-Methionine; Methanesulfonate; Proline betaine; Decanoate (n-C10:0); N-Acetylneuraminate; Butanesulfonate; Choline; D-Carnitine; (enterobacterial common antigen)x4 core oligosaccharide lipid A; Ethanesulfonate; Hexanoate (n-C6:0); Core oligosaccharide lipid A; KDO(2)-lipid (A); Octanoate (n-C8:0); Tungstate; Salmochelin-S4; 1' Phosphoethanolamin lipidIVa; Chromate; 4-Amino-4-deoxy-L-arabinose modified core oligosaccharide lipid A (G. metallireducens, variant 2); 1-Phosphatidyl-D-myo-inositol (1-(9Z)-octadecenoyl,2-hexadecanoyl, 18:1(9Z)/16:0); Phosphatidylethanolamine (18:0/18:1(9Z)); Phosphatidylethanolamine (18:1(9Z)/18:2(9Z,12Z)); Phosphatidylglycerol (1-(11Z)-octadecenoyl,2-hexadecanoyl, 18:1(11Z)/16:0); Phosphatidylglycerol (1-(9Z)-octadecenoyl,2-hexadecanoyl, 18:1(9Z)/16:0); Phosphatidylglycerophosphate (1-(9Z)-octadecenoyl,2-hexadecanoyl, 18:1(9Z)/16:0); N,N-Diethylglycine; Lidocaine; Ectoine; L methionine R oxide; L Methionine S oxide; Ferrichrome C24H38FeN9O11; Tetradecenoate (n-C14:1); 4-Amino-4-deoxy-L-arabinose modified core oligosaccharide lipid A; Co2+; Phosphatidylethanolamine (18:0/18:3(5Z,9Z,12Z)); Phosphatidylethanolamine (18:0/18:4(5Z,9Z,12Z,15Z)); Phosphatidylethanolamine (18:1(11Z)/18:1(9Z)); Phosphatidylethanolamine (18:1(11Z)/18:4(5Z,9Z,12Z,15Z)); Phosphatidylethanolamine (18:2(9Z,12Z)/18:3(5Z,9Z,12Z)); 1-Phosphatidyl-D-myo-inositol (1-(11Z)-octadecenoyl,2-hexadecanoyl, 18:1(11Z)/16:0); Phosphatidylethanolamine (18:1(9Z)/18:3(5Z,9Z,12Z)); Heptosyl-glucosyl-heptosyl-heptosyl-kdo2-lipidA; Heptosyl-glucosyl-heptosyl-heptosyl-kdo2-lipidA (glucosediamine); Phosphatidylserine (ditetradecanoyl, n-C14:0); 1,2-dihexadec-9-enoyl-sn-glycerol 3-phosphate; Phosphatidylserine (dioctadecanoyl, n-C18:0); Phosphatidylethanolamine (ditetradec-7-enoyl, n-C14:1); Phosphatidylglycerol (dihexadec-9-enoyl, n-C16:1); Phosphatidylglycerophosphate (dihexadecanoyl, n-C16:0); Phosphatidylglycerophosphate (dioctadec-11-enoyl, n-C18:1); 1,2-ditetradecanoyl-sn-glycerol 3-phosphate; 1,2-dihexadecanoyl-sn-glycerol 3-phosphate; Phosphatidylethanolamine (ditetradecanoyl, n-C14:0); Phosphatidylethanolamine (dihexadecanoyl, n-C16:0); Phosphatidylglycerol (dihexadecanoyl, n-C16:0); Phosphatidylethanolamine (dihexadec-9enoyl, n-C16:1); Phosphatidylglycerophosphate (didodecanoyl, n-C12:0); Phosphatidylglycerol (didodecanoyl, n-C12:0); Phosphatidylglycerophosphate (ditetradec-7-enoyl, n-C14:1); Phosphatidylglycerol (ditetradecanoyl, n-C14:0).

Boundary reactions, extracellular, both ways: Phosphatidylglycerol (dioctadec-11-enoyl, n-C18:1); Phosphatidylglycerophosphate (dihexadec-9-enoyl, n-C16:1); Phosphatidylglycerophosphate (dioctadecanoyl, n-C18:0); 1,2-didodecanoyl-sn-glycerol 3-phosphate; 1,2-dioctadecanoyl-sn-glycerol 3-phosphate; 1,2-dioctadec-11-enoyl-sn-glycerol 3-phosphate; Phosphatidylserine (dioctadec-11-enoyl, n-C18:1); Phosphatidylethanolamine (didodecanoyl, n-C12:0); Phosphatidylethanolamine (dioctadecanoyl, n-C18:0); Phosphatidylethanolamine (dioctadec-11-enoyl, n-C18:1); Phosphatidylglycerol (ditetradec-7-enoyl, n-C14:1); Phosphatidylglycerol (dioctadecanoyl, n-C18:0); Phosphatidylglycerophosphate (ditetradecanoyl, n-C14:0); 1,2-ditetradec-7-enoyl-sn-glycerol 3-phosphate; Phosphatidylserine (didodecanoyl, n-C12:0); 4 Hydroxy 3 Nitro Phenylacetaldehyde; Phosphatidylserine (dihexadecanoyl, n-C16:0); Phosphatidylserine (ditetradec-7-enoyl, n-C14:1); Phosphatidylserine (dihexadec-9-enoyl, n-C16:1); Periplasmic lipid A binding protein; 1' Phosphoethanolamin lipidIVa; protein; Tryptophanyl-Threonyl-Isoleucine; Lysyl-Phenylalanyl-Isoleucine; Lysyl-Lysyl-Lysine; Threonyl-Isoleucyl-Arginine; Valyl-Lysyl-Tyrosine; Phenylalanyl-Threonyl-Lysine; Lysyl-Tyrosyl-Isoleucine.